Exopolysaccharide biosynthesis - Brevundimonas sp. MF30-B
KEGG pathway brf00543
Organism: Brevundimonas sp. MF30-B (Prokaryotes > Bacteria > Alphaproteobacteria > Brevundimonas)
Projected from a reference pathway through KEGG orthologs, so not all of it need apply to this organism.
Only part of this genome's gene assignments is listed here.
Class: Metabolism > Glycan biosynthesis and metabolism

Extracellular polysaccharides or exopolysaccharides (EPS) are diverse macromolecules synthesized by microorganisms and secreted into the surrounding environment. Major parts of biofilms for bacterial communities are formed by exopolysaccharides, such as colonic acid, alginate, Psl polysaccharide, poly-N-acetyl-glucosamine and vibrio polysaccharide. Other examples of EPSs include amylovoran and stewartan in plant-pathogenic bacteria, as well as industrially used xanthan.

Genes
* cysE (E4M01_12330): serine O-acetyltransferase [K00640; EC 2.3.1.30]
